1950481.0 (lanl/friendlyNets): Phenylalanine metabolism
Organism: Bacteroidales bacterium UBA3300
3 reactions and 8 genes.
The model file names no subsystems; reactions are grouped by the subsystem or pathway that their identifiers have in BiGG, VMH, KEGG or MetaCyc, so a group may be only a fragment of its pathway.

- Acetaldehyde + NAD + CoA <-> NADH + Acetyl-CoA + H+ in the cytosol. acetaldehyde:NAD+ oxidoreductase (CoA-acetylating) (EC 1.2.1.10), encoded by MDA3821900.1 or MDA3821302.1 or MDA3823332.1 or MDA3824282.1 or MDA3824282.1.
- Pyruvate + Acetaldehyde <-> 4-Hydroxy-2-oxovalerate in the cytosol. 4-hydroxy-2-oxopentanoate pyruvate-lyase (acetaldehyde-forming) (EC 4.1.3.39), encoded by MDA3823452.1.
- 2-Oxoglutarate + L-Phenylalanine <-> L-Glutamate + Phenylpyruvate in the cytosol. L-Phenylalanine:2-oxoglutarate aminotransferase (EC 2.6.1.1, 2.6.1.5, 2.6.1.57), encoded by MDA3822696.1 or MDA3823045.1 or MDA3823002.1.